Cardiolipin Biosynthesis CL(14:1(9Z)/14:1(9Z)/18:1(9Z)/24:1(11Z)) (SMP0009820, PW010678)

Organism: Saccharomyces cerevisiae
Category: Metabolite Pathway / Metabolic

Description:
The biosynthesis of cardiolipin (CL) begins in the endoplasmic reticulum. Glycerone phosphate interacts with an NADPH resulting in the release of NADP and glycerol 3-phosphate. Glycerol 3-phosphate reacts with glycerol-3-phosphate O-acyltransferase resulting in the release of 1-acyl-sn-glycerol 3-phosphate (lysophosphatidic acid or LysoPA). The resulting compound reacts with an acyl-CoA via lysophosphatidate acyltransferase, resulting in the release of a phosphatidic acid (PA or 1,2-diacyl-sn-glycerol 3-phosphate). Phosphatidic acid is transported to the mitochondrial outer membrane. Once in, it gets transported into the mitochondrial inner membrane. The phosphatidic acid reacts with cytidine triphosphate through a phosphatidate cytidyltransferase resulting in the release of a CDP-diacylglycerol (CDP-DG). The resulting compound reacts with a glycerol 3-phosphate through a CDP-diacylglycerol-glycerol-3-phosphate 3-phosphatidyltransferase resulting in the release of cytidine monophosphate and phosphatidylglycerophosphate (PGP). PGP reacts with phosphatidylglycerophosphatase GEP4 resulting in the release of phosphatidylglycerol (PG). PG reacts with a CDP-DG through a cardiolipin synthase resulting in the release of CL and cytidine monophosphate. Cardiolipin remodelling begins with the removal of an acyl chain to form 1-monolysocardiolipin (1-MLCL) via the lipase Cld1p. This is followed by the enzyme Taz1p transferring an acyl chain from a phospholipid (e.g. phosphatidylcholine) to reform cardiolipin.

Reactions:
1. Hydrogen Ion + Glycerone phosphate + NADPH => NADP + Glycerol 3-phosphate
2. (2E)-Hexadecenoyl-CoA + Glycerol 3-phosphate => Coenzyme A + 1-palmitoylglycerol 3-phosphate; catalysed by Glycerol-3-phosphate O-acyltransferase (GPT2, SCT1)
3. Palmityl-CoA + 1-palmitoylglycerol 3-phosphate => Coenzyme A + PA(14:1(9Z)/14:1(9Z)); catalysed by oleoyl-CoA: lysophosphatidate acyltransferase (LOA1, ALE1, TGL4, SLC1, TGL5)
4. Transport: PA(14:1(9Z)/14:1(9Z)) [Mitochondrial Outer Membrane] => PA(14:1(9Z)/14:1(9Z)) [Inner Membrane]; transporter: Ups1/Mdm35p heterodimer (UPS1, MDM35)
5. Transport: PA(14:1(9Z)/14:1(9Z)) [Endoplasmic Reticulum] => PA(14:1(9Z)/14:1(9Z)) [Mitochondrial Outer Membrane]; transporter: ERMES COMPLEX (MMM1, MDM12, MDM10, MDM34)
6. Cytidine triphosphate + Hydrogen Ion + PA(14:1(9Z)/14:1(9Z)) => CDP-DG(14:1(9Z)/14:1(9Z)) + Pyrophosphate; catalysed by Phosphatidate cytidylyltransferase (CDS1, TAM41); EC 2.7.7.41
7. CDP-DG(14:1(9Z)/14:1(9Z)) + Glycerol 3-phosphate => Cytidine monophosphate + PGP(16:0/16:0) + Hydrogen Ion; catalysed by CDP-diacylglycerol--glycerol-3-phosphate 3-phosphatidyltransferase (PGS1); EC 2.7.8.5
8. Water + PGP(16:0/16:0) => PG(16:0/16:0) + Phosphate; catalysed by Phosphatidylglycerophosphatase GEP4, mitochondrial (GEP4); EC 3.1.3.27
9. PG(16:0/16:0) + CDP-DG(18:1(9Z)/24:1(11Z)) => Cytidine monophosphate + Hydrogen Ion + CL(14:1(9Z)/14:1(9Z)/18:1(9Z)/24:1(11Z)); catalysed by Cardiolipin synthase (CMP-forming) (CRD1); EC 2.7.8.41
10. CL(14:1(9Z)/14:1(9Z)/18:1(9Z)/24:1(11Z)) => CL(14:1(9Z)/14:1(9Z)/18:1(9Z)/24:1(11Z)) (the change is not specified)
11. CL(14:1(9Z)/14:1(9Z)/18:1(9Z)/24:1(11Z)) => 1-MLCL(0:0/16:0/16:0/16:0); catalysed by lipase Cldp1 (CENPK1137D_3078)
12. 1-MLCL(0:0/16:0/16:0/16:0) => 2-MLCL(16:0/16:0/16:0/0:0)
13. 2-MLCL(16:0/16:0/16:0/0:0) => 2-MLCL(16:0/16:0/16:0/0:0) (the change is not specified)
14. 2-MLCL(16:0/16:0/16:0/0:0) => CL(14:1(9Z)/14:1(9Z)/18:1(9Z)/24:1(11Z)); catalysed by transacylase Taz1p (CENPK1137D_1833)

Proteins:
Glycerol-3-phosphate O-acyltransferase 2 (GPT2, P36148); Glycerol-3-phosphate O-acyltransferase 1 (SCT1, P32784); acyl-CoA:lyso-phospholipid acyltransferase (ALE1, Q08548); Probable 1-acyl-sn-glycerol-3-phosphate acyltransferase (SLC1, P33333); Lipase 4 (TGL4, P36165); Lysophosphatidic acid:oleoyl-CoA acyltransferase 1 (LOA1, Q06508); Lipase 5 (TGL5, Q12043); CDP-diacylglycerol--glycerol-3-phosphate 3-phosphatidyltransferase (PGS1, P25578); Phosphatidate cytidylyltransferase, mitochondrial (TAM41, P53230); Phosphatidylglycerophosphatase GEP4, mitochondrial (GEP4, P38812); Protein UPS1, mitochondrial (UPS1, Q05776); Mitochondrial distribution and morphology protein 34 (MDM34, P53083); Phosphatidate cytidylyltransferase (CDS1, P38221); Mitochondrial distribution and morphology protein 35 (MDM35, O60200); Maintenance of mitochondrial morphology protein 1 (MMM1, P41800); Mitochondrial distribution and morphology protein 10 (MDM10, P18409); Mitochondrial distribution and morphology protein 12 (MDM12, Q92328); Cardiolipin synthase (CMP-forming) (CRD1, Q07560); lipase Cldp1 (CENPK1137D_3078, N1P9W4); transacylase Taz1p (CENPK1137D_1833, N1NWI7)

Metabolites:
(2E)-Hexadecenoyl-CoA; 1-MLCL(0:0/16:0/16:0/16:0); 1-palmitoylglycerol 3-phosphate; 2-MLCL(16:0/16:0/16:0/0:0); CDP-DG(14:1(9Z)/14:1(9Z)); CDP-DG(18:1(9Z)/24:1(11Z)); CL(14:1(9Z)/14:1(9Z)/18:1(9Z)/24:1(11Z)); Coenzyme A; Cytidine monophosphate; Cytidine triphosphate; Glycerol 3-phosphate; Glycerone phosphate; Hydrogen Ion; NADP; NADPH; PA(14:1(9Z)/14:1(9Z)); PG(16:0/16:0); PGP(16:0/16:0); Palmityl-CoA; Phosphate; Pyrophosphate; Water

References:
PMID 8196651, PMID 7961476, PMID 15210723, PMID 7476212, PMID 8789261, PMID 9169874, PMID 11544256, PMID 8196765, PMID 24374639, PMID 7608137, PMID 1332308, PMID 8972579, PMID 8203164